Pathway: Metabolic pathways - Streptomyces tubbatahanensis (part 8 of 9)
KEGG pathway stub01100
Organism: Streptomyces tubbatahanensis (Prokaryotes > Bacteria > Actinomycetota > Streptomyces)
The steps and any description are KEGG's general ones. This genome's genes are matched to them by orthology.

[Further reactions]
* beta-D-Glucoside <=> D-Glucose. beta-D-Glucoside + H2O <=> D-Glucose + ROH (R03527, EC 3.2.1.21). Catalysed by beta-glucosidase: MMF93_02350, MMF93_29430; beta-glucosidase: MMF93_02715, MMF93_02755, MMF93_10785, MMF93_31975.
* D-Glucuronolactone <=> D-Glucarate. D-Glucuronolactone + NAD+ + 2 H2O <=> D-Glucarate + NADH + H+ (R02957, EC 1.2.1.3). Catalysed by aldehyde dehydrogenase (NAD+): MMF93_06640, MMF93_10115, MMF93_18480, MMF93_20855.
* D-Glucarate <=> 5-Dehydro-4-deoxy-D-glucarate. D-Glucarate <=> 5-Dehydro-4-deoxy-D-glucarate + H2O (R02752, EC 4.2.1.40). Catalysed by glucarate dehydratase: gudD (MMF93_00755), MMF93_31515.
* 5-Dehydro-4-deoxy-D-glucarate <=> 2,5-Dioxopentanoate. 5-Dehydro-4-deoxy-D-glucarate <=> 2,5-Dioxopentanoate + H2O + CO2 (R02279, EC 4.2.1.41). Catalysed by 5-dehydro-4-deoxyglucarate dehydratase: MMF93_31520, kdgD (MMF93_32865).
* 5-Dehydro-4-deoxy-D-glucarate <=> 2-Hydroxy-3-oxopropanoate. 5-Dehydro-4-deoxy-D-glucarate <=> Pyruvate + 2-Hydroxy-3-oxopropanoate (R02754, EC 4.1.2.20). Catalysed by 2-dehydro-3-deoxyglucarate aldolase: MMF93_03010.
* D-Glucarate <=> 2-Dehydro-3-deoxy-D-glucarate. D-Glucarate <=> 2-Dehydro-3-deoxy-D-glucarate + H2O (R08056, EC 4.2.1.40). Catalysed by glucarate dehydratase: gudD, MMF93_31515.
* O-Succinyl-L-homoserine <=> 2-Oxobutanoate. O-Succinyl-L-homoserine + H2O <=> 2-Oxobutanoate + Succinate + Ammonia (R00999, EC 2.5.1.48). Catalysed by cystathionine gamma-synthase: MMF93_21090.
* O-Succinyl-L-homoserine <=> L-Homocysteine. O-Succinyl-L-homoserine + Hydrogen sulfide <=> L-Homocysteine + Succinate (R01288, EC 2.5.1.48). Catalysed by cystathionine gamma-synthase: MMF93_21090.
* Indole-3-acetaldehyde <=> Indole-3-acetate. Indole-3-acetaldehyde + NAD+ + H2O <=> Indole-3-acetate + NADH + H+ (R02678, EC 1.2.1.3). Catalysed by aldehyde dehydrogenase (NAD+): MMF93_06640, MMF93_10115, MMF93_18480, MMF93_20855.
* (Indol-3-yl)acetamide <=> Indole-3-acetate. (Indol-3-yl)acetamide + H2O <=> Indole-3-acetate + Ammonia (R03096, EC 3.5.1.4). Catalysed by amidase: MMF93_00970, MMF93_02315, MMF93_20625, MMF93_31625.
* Phenylacetyl-CoA <=> Phenylacetic acid. Phenylacetyl-CoA + H2O <=> Phenylacetic acid + CoA (R09840, EC 3.1.2.-). Catalysed by acyl-CoA thioesterase: paaI (MMF93_28405).
* 3,4-Dihydroxy-L-phenylalanine <=> L-Tyrosine. L-Tyrosine + Hydrogen peroxide <=> 3,4-Dihydroxy-L-phenylalanine + H2O (R12611, EC 1.11.2.6). Catalysed by L-tyrosine peroxygenase: MMF93_32200.
* L-Formylkynurenine <=> Formylanthranilate. L-Formylkynurenine + H2O <=> Formylanthranilate + L-Alanine (R03936, EC 3.7.1.3). Catalysed by kynureninase: kynU.
* Anthranilate <=> L-Kynurenine. L-Kynurenine + H2O <=> Anthranilate + L-Alanine (R00987, EC 3.7.1.3). Catalysed by kynureninase: kynU.
* 3-Hydroxyanthranilate <=> Cinnavalininate. 2 3-Hydroxyanthranilate + 4 Oxygen <=> Cinnavalininate + 2 Superoxide + 2 Hydrogen peroxide + 2 H+ (R02670, EC 1.11.1.6). Catalysed by catalase: MMF93_01960, MMF93_22075, MMF93_26615, MMF93_28020.
* Nicotinate D-ribonucleotide <=> Nicotinate. Nicotinate D-ribonucleotide + Diphosphate + ADP + Orthophosphate <=> Nicotinate + 5-Phospho-alpha-D-ribose 1-diphosphate + ATP + H2O + H+ (R01724, EC 6.3.4.21). Catalysed by nicotinate phosphoribosyltransferase: MMF93_12495.
* Nicotinate <=> Nicotinamide. Nicotinamide + H2O <=> Nicotinate + Ammonia (R01268, EC 3.5.1.19). Catalysed by nicotinamidase/pyrazinamidase: MMF93_12500.
* Nicotinate D-ribonucleotide <=> Deamino-NAD+. Deamino-NAD+ + H2O <=> AMP + Nicotinate D-ribonucleotide (R03004, EC 3.6.1.22). Catalysed by NAD+ diphosphatase: nudC (MMF93_21955).
* Nicotinate D-ribonucleotide <=> Nicotinate D-ribonucleoside. Nicotinate D-ribonucleotide + H2O <=> Nicotinate D-ribonucleoside + Orthophosphate (R03346, EC 3.1.3.5). Catalysed by 5'-nucleotidase: MMF93_12255.
* Nicotinate D-ribonucleoside <=> Nicotinate. Nicotinate D-ribonucleoside + Orthophosphate <=> Nicotinate + alpha-D-Ribose 1-phosphate + H+ (R02295, EC 2.4.2.1). Catalysed by purine-nucleoside phosphorylase: MMF93_20905.
* NAD+ <=> NADP+. ATP + NAD+ <=> ADP + NADP+ (R00104, EC 2.7.1.23). Catalysed by NAD+ kinase: MMF93_06890.
* NAD+ <=> Nicotinamide. NAD+ + Histone N6-acetyl-L-lysine + H2O <=> Nicotinamide + Histone-L-lysine + O-Acetyl-ADP-ribose + H+ (R10633, EC 2.3.1.286). Catalysed by NAD-dependent protein deacetylase/lipoamidase: MMF93_27285.
* NAD+ <=> Nicotinamide. NAD+ + Protein N6-acetyl-L-lysine + H2O <=> Nicotinamide + Protein lysine + O-Acetyl-ADP-ribose + H+ (R10634, EC 2.3.1.286). Catalysed by NAD-dependent protein deacetylase/lipoamidase: MMF93_27285.
* dGDP <=> dGTP. dGTP + Pyruvate <=> dGDP + Phosphoenolpyruvate (R01858, EC 2.7.1.40). Catalysed by pyruvate kinase: pyk.
* dGDP <=> dGMP. ATP + dGMP <=> ADP + dGDP (R02090, EC 2.7.4.8). Catalysed by guanylate kinase: gmk.
* dCDP <=> dCMP. ATP + dCMP <=> ADP + dCDP (R01665, EC 2.7.4.25). Catalysed by CMP/dCMP kinase: cmk.
* Links Enzyme N6-(lipoyl)lysine + 4-Methyl-2-oxopentanoate and [Dihydrolipoyllysine-residue (2-methylpropanoyl)transferase] S-(3-methylbutanoyl)dihydrolipoyllysine. 4-Methyl-2-oxopentanoate + Enzyme N6-(lipoyl)lysine <=> [Dihydrolipoyllysine-residue (2-methylpropanoyl)transferase] S-(3-methylbutanoyl)dihydrolipoyllysine + CO2 (R01702, EC 1.2.4.4). Catalysed by 2-oxoisovalerate dehydrogenase E1 component subunit alpha: pdhA; 2-oxoisovalerate dehydrogenase E1 component subunit beta: MMF93_16975, MMF93_17030.
* L-Alanine <=> Pyruvate. L-Alanine + NAD+ + H2O <=> Pyruvate + Ammonia + NADH + H+ (R00396, EC 1.4.1.1). Catalysed by alanine dehydrogenase: ald (MMF93_01205), ald (MMF93_06855).
* L-Alanine <=> D-Alanine (R00401, EC 5.1.1.1). Catalysed by alanine racemase: alr (MMF93_19960).
* Formate <=> CO2. Formate + NAD+ <=> H+ + CO2 + NADH (R00519, EC 1.17.1.9). Catalysed by formate dehydrogenase major subunit: MMF93_28300; formate dehydrogenase iron-sulfur subunit: MMF93_28295.
* L-Citrulline <=> L-Arginine. L-Arginine + H2O <=> L-Citrulline + Ammonia (R00552, EC 3.5.3.6). Catalysed by arginine deiminase: MMF93_25860.
* 4-Guanidinobutanamide <=> 4-Guanidinobutanoate. 4-Guanidinobutanamide + H2O <=> 4-Guanidinobutanoate + Ammonia (R03180, EC 3.5.1.4). Catalysed by amidase: MMF93_00970, MMF93_02315, MMF93_20625, MMF93_31625.
* D-Arginine <=> 5-Guanidino-2-oxopentanoate. D-Arginine + H2O + Oxygen <=> 5-Guanidino-2-oxopentanoate + Ammonia + Hydrogen peroxide (R02923, EC 1.4.3.3). Catalysed by D-amino-acid oxidase: MMF93_28710.
* Indole <=> L-Tryptophan. L-Serine + Indole <=> L-Tryptophan + H2O (R00674, EC 4.2.1.20). Catalysed by tryptophan synthase alpha chain: trpA; tryptophan synthase beta chain: trpB.
* Pyridoxal phosphate <=> Pyridoxamine phosphate. Pyridoxamine phosphate + H2O + Oxygen <=> Pyridoxal phosphate + Ammonia + Hydrogen peroxide (R00277, EC 1.4.3.5). Catalysed by pyridoxamine 5'-phosphate oxidase: pdxH.
* D-Gluconic acid <=> 6-Phospho-D-gluconate. ATP + D-Gluconic acid <=> ADP + 6-Phospho-D-gluconate (R01737, EC 2.7.1.12). Catalysed by gluconokinase: MMF93_06570, MMF93_17165.
* O-Phospho-L-serine <=> L-Cysteine. O-Phospho-L-serine + Hydrogen sulfide <=> L-Cysteine + Orthophosphate (R07274, EC 2.5.1.47). Catalysed by cysteine synthase: MMF93_03190.
* O-Phospho-L-serine <=> S-Sulfo-L-cysteine. O-Phospho-L-serine + Thiosulfate <=> S-Sulfo-L-cysteine + Orthophosphate (R12092, EC 2.8.5.1). Catalysed by S-sulfo-L-cysteine synthase (3-phospho-L-serine-dependent): MMF93_00115.
* Tryptamine <=> Indole-3-acetaldehyde. Tryptamine + H2O + Oxygen <=> Indole-3-acetaldehyde + Ammonia + Hydrogen peroxide (R02173, EC 1.4.3.4). Catalysed by monoamine oxidase: MMF93_03645.
* Androstenedione <=> Androsta-1,4-diene-3,17-dione. Androstenedione + Acceptor <=> Androsta-1,4-diene-3,17-dione + Reduced acceptor (R09884, EC 1.3.99.4). Catalysed by 3-oxosteroid 1-dehydrogenase: MMF93_22595, MMF93_31660.
* Androsta-1,4-diene-3,17-dione <=> 9alpha-Hydroxyandrosta-1,4-diene-3,17-dione. Androsta-1,4-diene-3,17-dione + 2 Reduced ferredoxin + 2 H+ + Oxygen <=> 9alpha-Hydroxyandrosta-1,4-diene-3,17-dione + 2 Oxidized ferredoxin + H2O (R09860, EC 1.14.15.30). Catalysed by 3-ketosteroid 9alpha-monooxygenase subunit A: MMF93_22435, MMF93_31800; 3-ketosteroid 9alpha-monooxygenase subunit B: MMF93_31665.
* 3-Hydroxy-9,10-secoandrosta-1,3,5(10)-triene-9,17-dione <=> 3,4-Dihydroxy-9,10-secoandrosta-1,3,5(10)-triene-9,17-dione. 3-Hydroxy-9,10-secoandrosta-1,3,5(10)-triene-9,17-dione + Reduced FMN + Oxygen <=> 3,4-Dihydroxy-9,10-secoandrosta-1,3,5(10)-triene-9,17-dione + FMN + H2O (R09819, EC 1.14.14.12). Catalysed by 3-hydroxy-9,10-secoandrosta-1,3,5(10)-triene-9,17-dione monooxygenase: MMF93_31670, MMF93_31780, MMF93_33225; 3-hydroxy-9,10-secoandrosta-1,3,5(10)-triene-9,17-dione monooxygenase reductase component: MMF93_14410, MMF93_22585, MMF93_31650.
* 3,4-Dihydroxy-9,10-secoandrosta-1,3,5(10)-triene-9,17-dione <=> 3-Hydroxy-5,9,17-trioxo-4,5:9,10-disecoandrosta-1(10),2-dien-4-oate. 3,4-Dihydroxy-9,10-secoandrosta-1,3,5(10)-triene-9,17-dione + Oxygen <=> 3-Hydroxy-5,9,17-trioxo-4,5:9,10-disecoandrosta-1(10),2-dien-4-oate (R04597, EC 1.13.11.25). Catalysed by 3,4-dihydroxy-9,10-secoandrosta-1,3,5(10)-triene-9,17-dione 4,5-dioxygenase: MMF93_31675.
* 3-[(3aS,4S,7aS)-7a-Methyl-1,5-dioxo-octahydro-1H-inden-4-yl]propanoate <=> 3-[(3aS,4S,7aS)-7a-Methyl-1,5-dioxo-octahydro-1H-inden-4-yl]propanoyl-CoA. ATP + 3-[(3aS,4S,7aS)-7a-Methyl-1,5-dioxo-octahydro-1H-inden-4-yl]propanoate + CoA <=> AMP + Diphosphate + 3-[(3aS,4S,7aS)-7a-Methyl-1,5-dioxo-octahydro-1H-inden-4-yl]propanoyl-CoA (R10769, EC 6.2.1.41). Catalysed by HIP---CoA ligase: MMF93_14330, MMF93_22590, MMF93_31775.
* Thymine <=> Thymidine. Thymidine + Orthophosphate <=> Thymine + 2-Deoxy-D-ribose 1-phosphate (R01570, EC 2.4.2.4). Catalysed by thymidine phosphorylase: MMF93_20705.
* Thymidine <=> dTMP. ATP + Thymidine <=> ADP + dTMP (R01567, EC 2.7.1.21). Catalysed by thymidine kinase: MMF93_25365.
* dTTP <=> dTMP. dTTP + H2O <=> dTMP + Diphosphate (R11323, EC 3.6.1.-). Catalysed by nucleoside triphosphate pyrophosphatase: MMF93_20935.
* Thymidine <=> dTMP. dTMP + H2O <=> Thymidine + Orthophosphate (R01569, EC 3.1.3.5). Catalysed by 5'-nucleotidase: MMF93_12255.
* 7,8-Diaminononanoate <=> 8-Amino-7-(carboxyamino)nonanoate. 7,8-Diaminononanoate + CO2 <=> 8-Amino-7-(carboxyamino)nonanoate (R12933, EC 6.3.3.3). Catalysed by dethiobiotin synthetase: bioD.
* 3-Hydroxypimeloyl-CoA <=> 3-Oxopimeloyl-CoA. 3-Hydroxypimeloyl-CoA + NAD+ <=> 3-Oxopimeloyl-CoA + NADH + H+ (R05305, EC 1.1.1.35). Catalysed by 3-hydroxyacyl-CoA dehydrogenase / enoyl-CoA hydratase / 3-hydroxybutyryl-CoA epimerase: MMF93_28635.
* 3-Oxopimeloyl-CoA <=> Glutaryl-CoA. 3-Oxopimeloyl-CoA + CoA <=> Glutaryl-CoA + Acetyl-CoA (R05586, EC 2.3.1.16). Catalysed by acetyl-CoA acyltransferase: MMF93_10000, MMF93_26150.
* Biotin <=> Biotinyl-5'-AMP. ATP + Biotin <=> Diphosphate + Biotinyl-5'-AMP (R01074, EC 6.3.4.15). Catalysed by BirA family transcriptional regulator, biotin operon repressor / biotin---[acetyl-CoA-carboxylase] ligase: MMF93_20955.
* Biotinyl-5'-AMP <=> Holo-[carboxylase]. Biotinyl-5'-AMP + Apo-[carboxylase] <=> AMP + Holo-[carboxylase] (R05145, EC 6.3.4.15). Catalysed by BirA family transcriptional regulator, biotin operon repressor / biotin---[acetyl-CoA-carboxylase] ligase: MMF93_20955.
* (S)-Allantoin <=> (R)(-)-Allantoin (R03925, EC 5.1.99.3). Catalysed by allantoin racemase: MMF93_31335.
* Urea <=> HCO3-. Urea + 2 H2O <=> HCO3- + 2 Ammonia (R13420, EC 3.5.1.5). Catalysed by urease subunit alpha: MMF93_03525, MMF93_24125, MMF93_31600; urease subunit beta: MMF93_03530, ureB (MMF93_31455), ureB (MMF93_31595); urease subunit gamma: MMF93_03535, MMF93_31460, MMF93_31590; urease subunit gamma/beta: ureA (MMF93_24130).
* HCO3- <=> CO2. HCO3- + H+ <=> CO2 + H2O (R10092, EC 4.2.1.1). Catalysed by carbonic anhydrase: MMF93_06385, MMF93_08570, MMF93_18140.
* Starch <=> Dextrin. Starch <=> Dextrin + Maltose (R02112, EC 3.2.1.1). Catalysed by alpha-amylase: MMF93_30730; maltose alpha-D-glucosyltransferase / alpha-amylase: treS (MMF93_23385).
* Maltodextrin <=> Maltose. Maltodextrin + H2O <=> Maltose (R11262, EC 3.2.1.1). Catalysed by alpha-amylase: MMF93_30730; maltose alpha-D-glucosyltransferase / alpha-amylase: treS.
* Maltose <=> D-Glucose. Maltose + H2O <=> 2 D-Glucose (R00028, EC 3.2.1.20). Catalysed by alpha-glucosidase: MMF93_01515, MMF93_04230, MMF93_09295, MMF93_09315, MMF93_29155.
* Maltose <=> alpha,alpha-Trehalose (R01557, EC 5.4.99.16). Catalysed by maltose alpha-D-glucosyltransferase / alpha-amylase: treS.
* Maltose <=> D-Glucose. Amylose + n D-Glucose <=> n Maltose (R05196, EC 2.4.1.25). Catalysed by 4-alpha-glucanotransferase: MMF93_11345.
* S-Adenosyl-L-homocysteine <=> S-Inosyl-L-homocysteine. S-Adenosyl-L-homocysteine + H2O <=> S-Inosyl-L-homocysteine + Ammonia (R00193, EC 3.5.4.28). Catalysed by 5-methylthioadenosine/S-adenosylhomocysteine deaminase: MMF93_02415.
* 4a-Hydroxytetrahydrobiopterin <=> Dihydrobiopterin. 4a-Hydroxytetrahydrobiopterin <=> Dihydrobiopterin + H2O (R04734, EC 4.2.1.96). Catalysed by 4a-hydroxytetrahydrobiopterin dehydratase: MMF93_27490.
* Naringenin <=> Naringenin 7-O-beta-D-glucoside. Naringenin 7-O-beta-D-glucoside + H2O <=> Naringenin + beta-D-Glucose (R13081, EC 3.2.1.21). Catalysed by beta-glucosidase: MMF93_02350, MMF93_29430; beta-glucosidase: MMF93_02715, MMF93_02755, MMF93_10785, MMF93_31975.
* Tyramine <=> 4-Hydroxyphenylacetaldehyde. Tyramine + H2O + Oxygen <=> 4-Hydroxyphenylacetaldehyde + Ammonia + Hydrogen peroxide (R02382, EC 1.4.3.4). Catalysed by monoamine oxidase: MMF93_03645.
* L-2,4-Diaminobutanoate <=> 1,3-Diaminopropane. L-2,4-Diaminobutanoate <=> 1,3-Diaminopropane + CO2 (R07650, EC 4.1.1.86). Catalysed by L-2,4-diaminobutyrate decarboxylase: MMF93_06940, MMF93_07885.
* Ectoine <=> 5-Hydroxyectoine. Ectoine + 2-Oxoglutarate + Oxygen <=> 5-Hydroxyectoine + Succinate + CO2 (R08050, EC 1.14.11.55). Catalysed by ectoine hydroxylase: thpD (MMF93_07325).
* (S)-4-Hydroxymandelonitrile <=> Dhurrin. Dhurrin + H2O <=> (S)-4-Hydroxymandelonitrile + beta-D-Glucose (R10035, EC 3.2.1.21). Catalysed by beta-glucosidase: MMF93_02350, MMF93_29430; beta-glucosidase: MMF93_02715, MMF93_02755, MMF93_10785, MMF93_31975.
* Galactosylceramide <=> GM4. Galactosylceramide + N-Acetylneuraminate <=> GM4 + H2O (R04018, EC 3.2.1.18). Catalysed by sialidase-1: MMF93_09550, MMF93_20575.
* Reduced FMN <=> FMN. Reduced FMN + NADP+ <=> FMN + NADPH + H+ (R05706, EC 1.5.1.38). Catalysed by FMN reductase: MMF93_09370.
* Reduced FMN <=> Prenylated FMNH2. Dimethylallyl phosphate + Reduced FMN <=> Prenylated FMNH2 + Orthophosphate (R11225, EC 2.5.1.129). Catalysed by flavin prenyltransferase: MMF93_19055.
* Formaldehyde <=> Formate. Formaldehyde + NAD+ + H2O <=> Formate + NADH + H+ (R00604, EC 1.2.1.46). Catalysed by glutathione-independent formaldehyde dehydrogenase: MMF93_27000.
* S-(Hydroxymethyl)glutathione <=> S-Formylglutathione. S-(Hydroxymethyl)glutathione + NAD+ <=> S-Formylglutathione + NADH + H+ (R06983, EC 1.1.1.284). Catalysed by S-(hydroxymethyl)glutathione dehydrogenase / alcohol dehydrogenase: MMF93_09975.
* (GalNAc)2 (GlcA)1 (S)2 <=> DWA-2. G12336 + H2O <=> DWA-2 + N-Acetylgalactosamine 4-sulfate (R07825, EC 3.2.1.35). Catalysed by hyaluronoglucosaminidase: MMF93_29555, MMF93_32000.
* D-Galacturonate <=> D-Galactaro-1,5-lactone. D-Galacturonate + NAD+ <=> D-Galactaro-1,5-lactone + NADH + H+ (R10841, EC 1.1.1.203). Catalysed by uronate dehydrogenase: MMF93_31535.
* Sarcosine <=> Betaine. 2 S-Adenosyl-L-methionine + Sarcosine <=> 2 S-Adenosyl-L-homocysteine + Betaine (R10061, EC 2.1.1.157). Catalysed by glycine/sarcosine/dimethylglycine N-methyltransferase: MMF93_23910.
* Dopamine <=> 3,4-Dihydroxyphenylacetaldehyde. Dopamine + H2O + Oxygen <=> 3,4-Dihydroxyphenylacetaldehyde + Ammonia + Hydrogen peroxide (R04300, EC 1.4.3.4). Catalysed by monoamine oxidase: MMF93_03645.
* 3-Methoxytyramine <=> 3-Methoxy-4-hydroxyphenylacetaldehyde. 3-Methoxytyramine + H2O + Oxygen <=> 3-Methoxy-4-hydroxyphenylacetaldehyde + Hydrogen peroxide + Ammonia (R04890, EC 1.4.3.4). Catalysed by monoamine oxidase: MMF93_03645.
* 5-Oxoproline <=> L-Glutamate. ATP + 5-Oxoproline + 2 H2O <=> ADP + Orthophosphate + L-Glutamate (R00251, EC 3.5.2.9). Catalysed by 5-oxoprolinase (ATP-hydrolysing) subunit A: MMF93_10060.
* Propanoate <=> Propanoyl-CoA. ATP + Propanoate + CoA <=> ADP + Orthophosphate + Propanoyl-CoA (R00920, EC 6.2.1.13). Catalysed by acetate---CoA ligase (ADP-forming): MMF93_14400.
* Propanoate <=> Propanoyl-CoA. ATP + Propanoate + CoA <=> AMP + Diphosphate + Propanoyl-CoA (R00925, EC 6.2.1.1). Catalysed by acetyl-CoA synthetase: MMF93_26605, MMF93_30865.
* Propanoate <=> Propanoyl phosphate. ATP + Propanoate <=> ADP + Propanoyl phosphate (R01353, EC 2.7.2.1). Catalysed by acetate kinase: MMF93_23300.
* D-Tagatose 6-phosphate <=> D-Tagatose 1,6-bisphosphate. D-Tagatose 6-phosphate + ATP <=> D-Tagatose 1,6-bisphosphate + ADP (R03236, EC 2.7.1.11). Catalysed by ATP-dependent phosphofructokinase / diphosphate-dependent phosphofructokinase: MMF93_08710, MMF93_23310.
* myo-Inositol 4-phosphate <=> myo-Inositol. myo-Inositol 4-phosphate + H2O <=> myo-Inositol + Orthophosphate (R01186, EC 3.1.3.25). Catalysed by myo-inositol-1(or 4)-monophosphatase: MMF93_25400.
* Glycerone <=> Glycerone phosphate. Phosphoenolpyruvate + Glycerone <=> Pyruvate + Glycerone phosphate (R01012, EC 2.7.1.121). Catalysed by phosphoenolpyruvate---glycerone phosphotransferase subunit DhaK: dhaK (MMF93_02935); phosphoenolpyruvate---glycerone phosphotransferase subunit DhaL: dhaL (MMF93_02940).
* Agmatine <=> N-Carbamoylputrescine. Agmatine + H2O <=> N-Carbamoylputrescine + Ammonia (R01416, EC 3.5.3.12). Catalysed by agmatine deiminase: MMF93_24120.
* 4-Aminobutyraldehyde <=> 4-Aminobutanoate. 4-Aminobutyraldehyde + NADP+ + H2O <=> 4-Aminobutanoate + NADPH + H+ (R01986, EC 1.2.1.3). Catalysed by aldehyde dehydrogenase (NAD+): MMF93_06640, MMF93_10115, MMF93_18480, MMF93_20855.
* 4-Aminobutyraldehyde <=> 4-Aminobutanoate. 4-Aminobutyraldehyde + NAD+ + H2O <=> 4-Aminobutanoate + NADH + H+ (R02549, EC 1.2.1.3). Catalysed by aldehyde dehydrogenase (NAD+): MMF93_06640, MMF93_10115, MMF93_18480, MMF93_20855.
* L-Noradrenaline <=> 3,4-Dihydroxymandelaldehyde. L-Noradrenaline + H2O + Oxygen <=> 3,4-Dihydroxymandelaldehyde + Ammonia + Hydrogen peroxide (R02532, EC 1.4.3.4). Catalysed by monoamine oxidase: MMF93_03645.
* 3,4-Dihydroxymandelaldehyde <=> L-Adrenaline. L-Adrenaline + H2O + Oxygen <=> 3,4-Dihydroxymandelaldehyde + Methylamine + Hydrogen peroxide (R02919, EC 1.4.3.4). Catalysed by monoamine oxidase: MMF93_03645.
* L-Metanephrine <=> 3-Methoxy-4-hydroxyphenylglycolaldehyde. L-Metanephrine + H2O + Oxygen <=> 3-Methoxy-4-hydroxyphenylglycolaldehyde + Hydrogen peroxide + Methylamine (R04894, EC 1.4.3.4). Catalysed by monoamine oxidase: MMF93_03645.
* 3,4-Dihydroxymandelaldehyde <=> 3,4-Dihydroxyphenylethyleneglycol. 3,4-Dihydroxyphenylethyleneglycol + NAD+ <=> 3,4-Dihydroxymandelaldehyde + NADH + H+ (R04880, EC 1.1.1.1). Catalysed by S-(hydroxymethyl)glutathione dehydrogenase / alcohol dehydrogenase: MMF93_09975; alcohol dehydrogenase, propanol-preferring: MMF93_29030.
* L-Normetanephrine <=> 3-Methoxy-4-hydroxyphenylglycolaldehyde. L-Normetanephrine + H2O + Oxygen <=> 3-Methoxy-4-hydroxyphenylglycolaldehyde + Ammonia + Hydrogen peroxide (R04893, EC 1.4.3.4). Catalysed by monoamine oxidase: MMF93_03645.
* Creatinine <=> N-Methylhydantoin. Creatinine + H2O <=> N-Methylhydantoin + Ammonia (R02922, EC 3.5.4.21). Catalysed by cytosine/creatinine deaminase: MMF93_19545.
* N-Methylhydantoin <=> N-Carbamoylsarcosine. ATP + N-Methylhydantoin + 2 H2O <=> ADP + Orthophosphate + N-Carbamoylsarcosine (R03187, EC 3.5.2.14). Catalysed by N-methylhydantoinase A: MMF93_04640; N-methylhydantoinase B: MMF93_04635.
* L-Glutamate 5-semialdehyde <=> L-Glutamate. L-Glutamate 5-semialdehyde + NAD+ + H2O <=> L-Glutamate + NADH + H+ (R00245, EC 1.2.1.88). Catalysed by 1-pyrroline-5-carboxylate dehydrogenase: pruA.
* Parapyruvate <=> Pyruvate. Parapyruvate <=> 2 Pyruvate (R00008, EC 4.1.3.17). Catalysed by 4-hydroxy-4-methyl-2-oxoglutarate aldolase: ligK (MMF93_31850).
* Lactose <=> alpha-D-Glucose + D-Galactose. Lactose + H2O <=> alpha-D-Glucose + D-Galactose (R01678, EC 3.2.1.23). Catalysed by beta-galactosidase: MMF93_30640.
* sn-Glycerol 3-phosphate <=> Glycerol. sn-Glycerol 3-phosphate + H2O <=> Glycerol + Orthophosphate (R00841, EC 3.1.3.21). Catalysed by glycerol-1-phosphatase: MMF93_06930.
* sn-Glycerol 3-phosphate <=> Glycerone phosphate. sn-Glycerol 3-phosphate + NAD+ <=> Glycerone phosphate + NADH + H+ (R00842, EC 1.1.1.94). Catalysed by glycerol-3-phosphate dehydrogenase (NAD(P)+): MMF93_24270.
* sn-Glycerol 3-phosphate <=> Glycerone phosphate. sn-Glycerol 3-phosphate + NADP+ <=> Glycerone phosphate + NADPH + H+ (R00844, EC 1.1.1.94). Catalysed by glycerol-3-phosphate dehydrogenase (NAD(P)+): MMF93_24270.
* sn-Glycerol 3-phosphate <=> Glycerol. ATP + Glycerol <=> ADP + sn-Glycerol 3-phosphate (R00847, EC 2.7.1.30). Catalysed by glycerol kinase: glpK (MMF93_04240), glpK (MMF93_05910).
* sn-Glycerol 3-phosphate <=> Glycerone phosphate. sn-Glycerol 3-phosphate + FAD <=> Glycerone phosphate + FADH2 (R00848, EC 1.1.5.3). Catalysed by glycerol-3-phosphate dehydrogenase: MMF93_01355, MMF93_05915, MMF93_20090.
* Acylglycerone phosphate <=> O-Alkylglycerone phosphate. Acylglycerone phosphate + Long-chain alcohol <=> O-Alkylglycerone phosphate + Long-chain acid anion (R04311, EC 2.5.1.26). Catalysed by alkyldihydroxyacetonephosphate synthase: MMF93_01365.
* 1,2-Diacyl-sn-glycerol <=> Phosphatidate. ATP + 1,2-Diacyl-sn-glycerol <=> ADP + Phosphatidate (R02240, EC 2.7.1.107). Catalysed by diacylglycerol kinase (ATP): MMF93_01370.
* N-Acetyl-D-glucosamine 6-phosphate <=> D-Glucosamine 6-phosphate. N-Acetyl-D-glucosamine 6-phosphate + H2O <=> D-Glucosamine 6-phosphate + Acetate (R02059, EC 3.5.1.25). Catalysed by N-acetylglucosamine-6-phosphate deacetylase: nagA (MMF93_15010).
* N-Acetyl-D-glucosamine 6-phosphate <=> N-Acetyl-D-mannosamine 6-phosphate (R02087, EC 5.1.3.9). Catalysed by N-acylglucosamine-6-phosphate 2-epimerase: MMF93_02280, MMF93_31820.
* N-Acetyl-D-glucosamine 6-phosphate <=> N-Acetylmuramic acid 6-phosphate. (R)-Lactate + N-Acetyl-D-glucosamine 6-phosphate <=> N-Acetylmuramic acid 6-phosphate + H2O (R08555, EC 4.2.1.126). Catalysed by N-acetylmuramic acid 6-phosphate etherase: murQ (MMF93_14905).
* cis-4-Hydroxy-D-proline <=> 1-Pyrroline-4-hydroxy-2-carboxylate. cis-4-Hydroxy-D-proline + Oxygen <=> 1-Pyrroline-4-hydroxy-2-carboxylate + Hydrogen peroxide (R04221, EC 1.4.3.3). Catalysed by D-amino-acid oxidase: MMF93_28710.
* 1-Aminocyclopropane-1-carboxylate <=> 2-Oxobutanoate. 1-Aminocyclopropane-1-carboxylate + H2O <=> 2-Oxobutanoate + Ammonia (R00997, EC 3.5.99.7). Catalysed by 1-aminocyclopropane-1-carboxylate deaminase: MMF93_22255.
* Globotriaosylceramide <=> Globoside. H2O + Globoside <=> N-Acetyl-D-galactosamine + Globotriaosylceramide (R05963, EC 3.2.1.52). Catalysed by hexosaminidase: MMF93_10635, MMF93_12015, MMF93_12630, MMF93_20605.
* GM3 <=> GM2. GM2 + H2O <=> GM3 + N-Acetyl-D-galactosamine (R06004, EC 3.2.1.52). Catalysed by hexosaminidase: MMF93_10635, MMF93_12015, MMF93_12630, MMF93_20605.
* CDP-diacylglycerol <=> Phosphatidylglycerophosphate. CDP-diacylglycerol + sn-Glycerol 3-phosphate <=> CMP + Phosphatidylglycerophosphate (R01801, EC 2.7.8.5). Catalysed by CDP-diacylglycerol---glycerol-3-phosphate 3-phosphatidyltransferase: MMF93_05290, pgsA (MMF93_25005).
* CDP-diacylglycerol + Phosphatidylglycerol <=> Cardiolipin. Phosphatidylglycerol + CDP-diacylglycerol <=> Cardiolipin + CMP (R02030, EC 2.7.8.41). Catalysed by cardiolipin synthase (CMP-forming): MMF93_04195.
* D-Glucose 6-phosphate <=> D-Glucose. ATP + D-Glucose <=> ADP + D-Glucose 6-phosphate (R00299, EC 2.7.1.2). Catalysed by glucokinase: MMF93_02275, MMF93_02775, MMF93_03285, MMF93_08745, MMF93_15005, MMF93_26815, MMF93_31825.
* D-Glucose 6-phosphate <=> D-Fructose 6-phosphate (R00771, EC 5.3.1.9). Catalysed by glucose-6-phosphate isomerase: pgi.
* D-Glucose 6-phosphate <=> 1D-myo-Inositol 3-phosphate (R07324, EC 5.5.1.4). Catalysed by myo-inositol-1-phosphate synthase: MMF93_16595, MMF93_27555.
* D-Ornithine <=> 5-Amino-2-oxopentanoic acid. D-Ornithine + H2O + Oxygen <=> 5-Amino-2-oxopentanoic acid + Ammonia + Hydrogen peroxide (R02457, EC 1.4.3.3). Catalysed by D-amino-acid oxidase: MMF93_28710.
* D-Ornithine <=> D-Arginine. D-Arginine + H2O <=> D-Ornithine + Urea (R02458, EC 3.5.3.10). Catalysed by guanidinobutyrase / D-arginase: speB (MMF93_11965).
* Lactosylceramide <=> Glucosylceramide. Lactosylceramide + H2O <=> Glucosylceramide + D-Galactose (R03355, EC 3.2.1.23). Catalysed by beta-galactosidase: MMF93_30640.
* Lactosylceramide sulfate <=> Gangliotriaosylceramide-II3 sulfate. Gangliotriaosylceramide-II3 sulfate + H2O <=> Lactosylceramide sulfate + N-Acetyl-D-galactosamine (R12963, EC 3.2.1.52). Catalysed by hexosaminidase: MMF93_10635, MMF93_12015, MMF93_12630, MMF93_20605.
* Glutathione <=> Cys-Gly. Glutathione + H2O <=> Cys-Gly + L-Glutamate (R00494, EC 3.4.19.13). Catalysed by gamma-glutamyltranspeptidase / glutathione hydrolase: ggt (MMF93_27165).
* Cys-Gly <=> Glycine + L-Cysteine. Cys-Gly + H2O <=> L-Cysteine + Glycine (R00899, EC 3.4.11.1, 3.4.11.2). Catalysed by leucyl aminopeptidase: MMF93_09015; aminopeptidase N: pepN (MMF93_07880), pepN (MMF93_11295), pepN (MMF93_11310).
* Glutathione <=> (5-L-Glutamyl)-L-amino acid. Glutathione + L-Amino acid <=> Cys-Gly + (5-L-Glutamyl)-L-amino acid (R01262, EC 2.3.2.2). Catalysed by gamma-glutamyltranspeptidase / glutathione hydrolase: ggt.
* R-S-Glutathione <=> R-S-Cysteinylglycine. R-S-Glutathione + H2O <=> R-S-Cysteinylglycine + L-Glutamate (R03916, EC 2.3.2.2). Catalysed by gamma-glutamyltranspeptidase / glutathione hydrolase: ggt.
* R-S-Cysteinylglycine <=> S-Substituted L-cysteine. R-S-Cysteinylglycine + H2O <=> S-Substituted L-cysteine + Glycine (R04951, EC 3.4.11.1, 3.4.11.2). Catalysed by leucyl aminopeptidase: MMF93_09015; aminopeptidase N: pepN.
* L-Fucose <=> L-Fucono-1,5-lactone. L-Fucose + NAD+ <=> L-Fucono-1,5-lactone + NADH + H+ (R08926, EC 1.1.1.122). Catalysed by D-threo-aldose 1-dehydrogenase: MMF93_31305.
* L-Fucono-1,5-lactone <=> L-Fuconate. L-Fucono-1,5-lactone + H2O <=> L-Fuconate (R10689, EC 3.1.1.120). Catalysed by L-fucono-1,5-lactonase: MMF93_31320.
* (R)-2,3-Dihydroxypropane-1-sulfonate <=> (2R)-3-Sulfolactate. (R)-2,3-Dihydroxypropane-1-sulfonate + 2 NAD+ + H2O <=> (2R)-3-Sulfolactate + 2 NADH + 2 H+ (R09545, EC 1.1.1.308). Catalysed by sulfopropanediol 3-dehydrogenase: hisD (MMF93_03020), hisD (MMF93_03085).
* Nitroalkane <=> Nitrite. Ethylnitronate + Oxygen + Reduced FMN <=> Acetaldehyde + Nitrite + FMN + H2O (R00025, EC 1.13.12.16). Catalysed by nitronate monooxygenase: MMF93_10895.
* Peptide <=> L-Proline. Peptide + H2O <=> L-Proline + Peptide (R00135, EC 3.4.11.5). Catalysed by proline iminopeptidase: MMF93_30420.
* 4-Carboxy-4-hydroxy-2-oxoadipate <=> Oxaloacetate. 4-Carboxy-4-hydroxy-2-oxoadipate <=> Oxaloacetate + Pyruvate (R00350, EC 4.1.3.17). Catalysed by 4-hydroxy-4-methyl-2-oxoglutarate aldolase: ligK.
* 4-Hydroxy-2-oxoglutarate <=> Glyoxylate. 4-Hydroxy-2-oxoglutarate <=> Pyruvate + Glyoxylate (R00470, EC 4.1.3.42). Catalysed by 2-dehydro-3-deoxyphosphogluconate aldolase / (4S)-4-hydroxy-2-oxoglutarate aldolase: eda, MMF93_21050, MMF93_32100.
* L-Asparagine <=> L-Aspartate. L-Asparagine + H2O <=> L-Aspartate + Ammonia (R00485, EC 3.5.1.1). Catalysed by L-asparaginase / beta-aspartyl-peptidase: MMF93_29330.
* L-Asparagine <=> L-Aspartate. ATP + L-Aspartate + L-Glutamine + H2O <=> AMP + Diphosphate + L-Asparagine + L-Glutamate (R00578, EC 6.3.5.4). Catalysed by asparagine synthase (glutamine-hydrolysing): asnB (MMF93_03345), asnB (MMF93_04730).
* ITP <=> IMP. ITP + H2O <=> IMP + Diphosphate (R00720, EC 3.6.1.66). Catalysed by XTP/dITP diphosphohydrolase: rdgB.
* ITP <=> IDP. ATP + IDP <=> ADP + ITP (R00722, EC 2.7.4.6). Catalysed by nucleoside-diphosphate kinase: ndk.
* Ethanol <=> Acetaldehyde. Ethanol + NADP+ <=> Acetaldehyde + NADPH + H+ (R00746, EC 1.1.1.2). Catalysed by alcohol dehydrogenase (NADP+): MMF93_01420.
* Ethanol <=> Acetaldehyde. Ethanol + NAD+ <=> Acetaldehyde + NADH + H+ (R00754, EC 1.1.1.1). Catalysed by S-(hydroxymethyl)glutathione dehydrogenase / alcohol dehydrogenase: MMF93_09975; alcohol dehydrogenase, propanol-preferring: MMF93_29030.
* Dolichyl phosphate D-mannose <=> GDP-mannose + Dolichyl phosphate. GDP-mannose + Dolichyl phosphate <=> GDP + Dolichyl phosphate D-mannose (R01009, EC 2.4.1.83). Catalysed by dolichol-phosphate mannosyltransferase: MMF93_04465.
* D-Ribose <=> D-Ribose 5-phosphate. ATP + D-Ribose <=> ADP + D-Ribose 5-phosphate (R01051, EC 2.7.1.15). Catalysed by ribokinase: MMF93_11930, rbsK (MMF93_31875).
* Butanal <=> Butanoyl-CoA. Butanal + CoA + NAD+ <=> Butanoyl-CoA + NADH + H+ (R01172, EC 1.2.1.10). Catalysed by acetaldehyde dehydrogenase: MMF93_22410.
